AGORA2 Clostridium bolteae 90B3: Terpenoid backbone biosynthesis
Organism: Clostridium bolteae 90B3
15 reactions and 16 genes.

reaction | equation | compartment | EC | gene rule | PMID
DXPS: 1-deoxy-D-xylulose 5-phosphate synthase | Glyceraldehyde 3-phosphate + proton + Pyruvate -> Carbon dioxide + 1-deoxy-D-xylulose 5-phosphate | cytosol | 4.1.3.37 | HMPREF1089_RS05040 or WP_002575683.1 | -
DXPRIr: 1-deoxy-D-xylulose reductoisomerase, reversible | 1-deoxy-D-xylulose 5-phosphate + proton + Nicotinamide adenine dinucleotide phosphate - reduced <-> 2-C-methyl-D-erythritol 4-phosphate + Nicotinamide adenine dinucleotide phosphate | cytosol | 1.1.1.267 | HMPREF1089_RS10315 or WP_034558082.1 | -
MEPCT: 2-C-methyl-D-erythritol 4-phosphate cytidylyltransferase | 2-C-methyl-D-erythritol 4-phosphate + CTP + proton -> 4-(cytidine 5-diphospho)-2-C-methyl-D-erythritol + Diphosphate | cytosol | 2.7.7.60 | HMPREF1089_RS00225 or WP_002577835.1 or WP_002576301.1 or HMPREF1089_RS21130 | -
CDPMEK: 4-(cytidine 5-diphospho)-2-C-methyl-D-erythritol kinase | 4-(cytidine 5-diphospho)-2-C-methyl-D-erythritol + ATP -> 2-phospho-4-(cytidine 5-diphospho)-2-C-methyl-D-erythritol + ADP + proton | cytosol | 2.7.1.148 | HMPREF1089_RS23365 | -
MECDPS: 2-C-methyl-D-erythritol 2,4-cyclodiphosphate synthase | 2-phospho-4-(cytidine 5-diphospho)-2-C-methyl-D-erythritol -> 2-C-methyl-D-erythritol 2,4-cyclodiphosphate + CMP | cytosol | 4.6.1.12 | HMPREF1089_RS19485 or WP_002578070.1 | -
MECDPDH2: 2C-methyl-D-erythritol 2,4 cyclodiphosphate dehydratase | 2-C-methyl-D-erythritol 2,4-cyclodiphosphate + Nicotinamide adenine dinucleotide - reduced -> 1-hydroxy-2-methyl-2-(E)-butenyl 4-diphosphate + Water + Nicotinamide adenine dinucleotide | cytosol | 1.17.7.1 | HMPREF1089_RS10325 | -
DMPPS: 1-hydroxy-2-methyl-2-(E)-butenyl 4-diphosphate reductase (dmpp) | 1-hydroxy-2-methyl-2-(E)-butenyl 4-diphosphate + proton + Nicotinamide adenine dinucleotide - reduced -> Dimethylallyl diphosphate + Water + Nicotinamide adenine dinucleotide | cytosol | 1.17.1.2 | WP_002574376.1 or HMPREF1089_RS13140 | -
DMPPS2r: 4-hydroxy-3-methylbut-2-enyl diphosphate reductase (NADP), reversible | 1-hydroxy-2-methyl-2-(E)-butenyl 4-diphosphate + proton + Nicotinamide adenine dinucleotide phosphate - reduced <-> Dimethylallyl diphosphate + Water + Nicotinamide adenine dinucleotide phosphate | cytosol | 1.17.1.2 | WP_002574376.1 or HMPREF1089_RS13140 | -
LCNGDMAT: dimethylallyl-diphosphate:leachianone-G 2-dimethylallyltransferase | Dimethylallyl diphosphate + Leachianone G <-> Diphosphate + Sophoraflavanone G | cytosol | - | HMPREF1089_RS11240 | -
IPDPS: 1-hydroxy-2-methyl-2-(E)-butenyl 4-diphosphate reductase (ipdp) | 1-hydroxy-2-methyl-2-(E)-butenyl 4-diphosphate + proton + Nicotinamide adenine dinucleotide - reduced -> Water + Isopentenyl diphosphate + Nicotinamide adenine dinucleotide | cytosol | 1.17.1.2 | WP_002574376.1 or HMPREF1089_RS13140 | -
GGTT: geranylgeranyltranstransferase | 2-trans,6-trans,10-trans-geranylgeranyl diphosphate(3-) + Isopentenyl diphosphate -> all-trans-Pentaprenyl diphosphate + Diphosphate | cytosol | 2.5.1.81 | HMPREF1089_RS15260 | -
PPTT: trans-pentaprenyltranstransferase | Isopentenyl diphosphate + all-trans-Pentaprenyl diphosphate -> all-trans-Hexaprenyl diphosphate + Diphosphate | cytosol | 2.5.1.90 | HMPREF1089_RS15260 | -
HEXTT: trans-hexaprenyltranstransferase | all-trans-Hexaprenyl diphosphate + Isopentenyl diphosphate -> all-trans-Heptaprenyl diphosphate + Diphosphate | cytosol | 2.5.1.30 | unknown gene and HMPREF1089_RS15260 | -
HETT: all-trans-Heptaprenyltransferase | all-trans-Heptaprenyl diphosphate + Isopentenyl diphosphate -> all-trans-Octaprenyl diphosphate + Diphosphate | cytosol | 2.5.1.90 | - | -
IPDPS2: isopentenyl-diphosphateNAD(P)+ oxidoreductase | 1-hydroxy-2-methyl-2-(E)-butenyl 4-diphosphate + proton + Nicotinamide adenine dinucleotide phosphate - reduced -> Water + Isopentenyl diphosphate + Nicotinamide adenine dinucleotide phosphate | cytosol | 1.17.1.2 | WP_002574376.1 or HMPREF1089_RS13140 | -

Genes: HMPREF1089_RS23365, WP_002574376.1, HMPREF1089_RS13140, HMPREF1089_RS10315, WP_034558082.1, HMPREF1089_RS05040, WP_002575683.1, HMPREF1089_RS15260, HMPREF1089_RS11240, HMPREF1089_RS10325, HMPREF1089_RS19485, WP_002578070.1, HMPREF1089_RS00225, WP_002577835.1, WP_002576301.1, HMPREF1089_RS21130